Path2Models BMID000000141049: Glycine, serine and threonine metabolism
Organism: Shewanella pealeana (strain ATCC 700345 / ANG-SQ1)
40 reactions and 63 genes.
The model assigns no subsystems; reactions are grouped by the KEGG pathway of their KEGG reaction, so a group may be only a fragment of its pathway. Arrows are two-way because the pipeline did not curate directions.

1. ATP:L-aspartate 4-phosphotransferase, EC 2.7.2.4
   ATP + L-aspartate(1-) <-> 4-phosphonato-L-aspartic acid(2-) + ADP  (intracellular)
   Genes: Spea_0561 or Spea_0735 or Spea_1066 or MetaCyc_GHG5_775_MONOMER

2. L-Aspartate-4-semialdehyde:NADP+ oxidoreductase (phosphorylating), EC 1.2.1.11
   H(+) + 4-phosphonato-L-aspartic acid(2-) + NADPH <-> L-aspartate 4-semialdehyde + NADP(+) + phosphate  (intracellular)
   Genes: Spea_1613 or MetaCyc_GHG5_1698_MONOMER

3. L-Homoserine:NAD+ oxidoreductase, EC 1.1.1.3
   H(+) + NADH(2-) + L-aspartate 4-semialdehyde <-> L-homoserine zwitterion + NAD(+)  (intracellular)
   Genes: Spea_0561 or Spea_1066

4. ATP:L-homoserine O-phosphotransferase, EC 2.7.1.39
   H(+) + O-phosphonato-L-homoserine(2-) + ADP <-> ATP + L-homoserine zwitterion  (intracellular)
   Genes: Spea_1067 or MetaCyc_GHG5_1108_MONOMER

5. L-homoserine:NADP+ oxidoreductase, EC 1.1.1.3
   H(+) + L-aspartate 4-semialdehyde + NADPH <-> L-homoserine zwitterion + NADP(+)  (intracellular)
   Genes: Spea_0561 or Spea_1066 or MetaCyc_GHG5_600_MONOMER or MetaCyc_GHG5_1107_MONOMER

6. p-Cumic alcohol:NADP+ oxidoreductase, EC 1.2.1.8
   H2O + betaine aldehyde + NADP(+) <-> 2 H(+) + betaine + NADPH  (intracellular)
   Genes: Spea_1008

7. p-cumic alcohol:NAD+ oxidoreductase, EC 1.2.1.3, 1.2.1.8
   H2O + betaine aldehyde + NAD(+) <-> 2 H(+) + NADH(2-) + betaine  (intracellular)
   Genes: Spea_1008 or MetaCyc_GHG5_1049_MONOMER

8. Trimethylaminoacetate:L-homosysteine S-methyltransferase, EC 2.1.1.5
   homocysteine zwitterion + betaine <-> N,N-dimethylglycine zwitterion + L-methionine zwitterion  (intracellular)
   Genes: Spea_3202 or Spea_3384

9. 3-Phospho-D-glycerate:NAD+ 2-oxidoreductase, EC 1.1.1.95
   H(+) + NADH(2-) + 3-phospho-hydroxypyruvate <-> 3-phospho-D-glycerate + NAD(+)  (intracellular)
   Genes: Spea_0631 or MetaCyc_GHG5_671_MONOMER

10. 2-Phospho-D-glycerate 2,3-phosphomutase, EC 5.4.2.1, 5.4.2.4
   3-phospho-D-glycerate <-> 2-phospho-D-glycerate  (intracellular)
   Genes: Spea_3383 or Spea_4217 or MetaCyc_GHG5_882_MONOMER or MetaCyc_GHG5_3547_MONOMER or MetaCyc_GHG5_4391_MONOMER

11. ATP:(R)-glycerate 3-phosphotransferase, EC 2.7.1.31
   H(+) + 3-phospho-D-glycerate + ADP <-> D-glycerate + ATP  (intracellular)
   Genes: Spea_2714 or MetaCyc_GHG5_2857_MONOMER

12. D-Glycerate:NAD+ 2-oxidoreductase, EC 1.1.1.26, 1.1.1.29, 1.1.1.79, 1.1.1.81
   H(+) + NADH(2-) + 3-hydroxypyruvate <-> D-glycerate + NAD(+)  (intracellular)
   Genes: Spea_0870

13. D-Glycerate:NADP+ 2-oxidoreductase, EC 1.1.1.79, 1.1.1.81, 1.1.1.92
   H(+) + 3-hydroxypyruvate + NADPH <-> D-glycerate + NADP(+)  (intracellular)
   Genes: Spea_0870

14. R08558, EC 1.1.1.-, 1.1.1.1
   H(+) + betaine aldehyde + NADPH <-> NADP(+) + choline  (intracellular)
   Genes: Spea_1007

15. choline:acceptor 1-oxidoreductase, EC 1.1.99.1
   choline + an oxidized electron acceptor <-> AH2 + betaine aldehyde  (intracellular)
   Genes: Spea_1007 or MetaCyc_GHG5_1048_MONOMER

16. R08557, EC 1.1.1.-, 1.1.1.1, 1.1.99.1
   H(+) + NADH(2-) + betaine aldehyde <-> NAD(+) + choline  (intracellular)
   Genes: Spea_1007

17. L-threonine:NAD+ oxidoreductase, EC 1.1.1.103
   2 H(+) + NADH(2-) + L-2-amino-3-oxobutanoate <-> L-threonine zwitterion + NAD(+)  (intracellular)
   Genes: Spea_0106 or MetaCyc_GHG5_112_MONOMER

18. dihydrolipoylprotein:NAD+ oxidoreductase, EC 1.8.1.4
   H(+) + NADH(2-) + lipoylprotein <-> dihydrolipoylprotein + NAD(+)  (intracellular)
   Genes: Spea_0421

19. S-aminomethyldihydrolipoylprotein:(6S)-tetrahydrofolate aminomethyltransferase (ammonia-forming), EC 2.1.2.10
   NH4(+) + dihydrolipoylprotein + (6R)-5,10-methylenetetrahydrofolate <-> (6S)-5,6,7,8-tetrahydrofolate + S(8)-aminomethyldihydrolipoylprotein  (intracellular)
   Genes: Spea_3303 or Spea_1160

20. glycine:lipoylprotein oxidoreductase (decarboxylating and acceptor-aminomethylating), EC 1.4.4.2
   CO(2) + S(8)-aminomethyldihydrolipoylprotein <-> glycine + lipoylprotein  (intracellular)
   Genes: Spea_3301

21. L-Serine:glyoxylate aminotransferase, EC 2.6.1.45
   L-serine + glyoxylate <-> glycine + 3-hydroxypyruvate  (intracellular)
   Genes: Spea_0350 or Spea_1160

22. L-Allothreonine acetaldehyde-lyase, EC 4.1.2.48, 4.1.2.49, 4.1.2.5
   glycine + acetaldehyde <-> L-allothreonine zwitterion  (intracellular)
   Genes: Spea_1142 or Spea_2205

23. 5,10-Methylenetetrahydrofolate:glycine hydroxymethyltransferase, EC 2.1.2.1
   (6R)-5,10-methylenetetrahydrofolate + H2O + glycine <-> L-serine + (6S)-5,6,7,8-tetrahydrofolate  (intracellular)
   Genes: Spea_1160 or Spea_3303 or MetaCyc_GHG5_1207_MONOMER

24. L-Serine:pyruvate aminotransferase, EC 2.6.1.51
   pyruvate + L-serine <-> L-alanine zwitterion + 3-hydroxypyruvate  (intracellular)
   Genes: Spea_0350 or MetaCyc_GHG5_374_MONOMER

25. O-phospho-L-serine phosphohydrolase, EC 3.1.3.2, 3.1.3.26, 3.1.3.3, 3.1.3.8
   H2O + O-phospho-L-serine <-> L-serine + phosphate  (intracellular)
   Genes: Spea_3043 or MetaCyc_GHG5_3186_MONOMER

26. L-serine ammonia-lyase, EC 4.2.1.13, 4.3.1.15, 4.3.1.17, 4.3.1.19
   NH4(+) + pyruvate <-> L-serine  (intracellular)
   Genes: Spea_0772 or Spea_1538 or Spea_0349 or MetaCyc_GHG5_812_MONOMER or MetaCyc_GHG5_1623_MONOMER

27. CDP-diacylglycerol:L-serine 3-phosphatidyltransferase, EC 2.7.8.8
   H(+) + CMP + 3-sn-phosphatidyl-L-serine <-> a CDP-diacylglycerol + L-serine  (intracellular)
   Genes: Spea_2085 or MetaCyc_GHG5_2181_MONOMER

28. L-serine hydro-lyase [adding 1-C-(indol-3-yl)glycerol 3-phosphate; L-tryptophan and glyceraldehyde-3-phosphate-forming], EC 4.2.1.20
   H2O + D-glyceraldehyde 3-phosphate + L-tryptophan zwitterion <-> L-serine + (1S,2R)-1-C-(indol-3-yl)glycerol 3-phosphate(2-)  (intracellular)
   Genes: Spea_1585 or Spea_1586 or MetaCyc_GHG5_1671_MONOMER or MetaCyc_GHG5_1670_MONOMER

29. L-serine hydro-lyase (adding homocysteine; L-cystathionine-forming), EC 4.2.1.22
   H2O + L-cystathionine dizwitterion <-> homocysteine zwitterion + L-serine  (intracellular)
   Genes: MetaCyc_GHG5_1767_MONOMER or MetaCyc_GHG5_3822_MONOMER

30. L-threonine acetaldehyde-lyase (glycine-forming), EC 4.1.2.48, 4.1.2.5
   glycine + acetaldehyde <-> L-threonine zwitterion  (intracellular)
   Genes: Spea_1142 or Spea_2205 or MetaCyc_GHG5_1189_MONOMER or MetaCyc_GHG5_2309_MONOMER

31. L-threonine ammonia-lyase (2-oxobutanoate-forming), EC 4.3.1.19
   NH4(+) + 2-oxobutanoate <-> L-threonine zwitterion  (intracellular)
   Genes: Spea_0349 or MetaCyc_GHG5_373_MONOMER

32. O-phospho-L-homoserine phosphate-lyase (adding water;L-threonine-forming), EC 4.2.3.1, 4.2.99.2
   O-phosphonato-L-homoserine(2-) + H2O <-> L-threonine zwitterion + phosphate  (intracellular)
   Genes: Spea_1068 or MetaCyc_GHG5_1109_MONOMER

33. Acetyl-CoA:glycine C-acetyltransferase, EC 2.3.1.29, 2.3.1.37
   H(+) + CoA + L-2-amino-3-oxobutanoate <-> acetyl-CoA(4-) + glycine  (intracellular)
   Genes: Spea_0107 or MetaCyc_GHG5_113_MONOMER

34. Glycine:2-oxoglutarate aminotransferase, EC 2.6.1.4, 2.6.1.44
   2-oxoglutarate + glycine <-> glyoxylate + L-glutamate  (intracellular)
   Genes: Spea_0350

35. 3-Phosphoserine:2-oxoglutarate aminotransferase, EC 2.6.1.52
   2-oxoglutarate + O-phospho-L-serine <-> 3-phospho-hydroxypyruvate + L-glutamate  (intracellular)
   Genes: Spea_2069 or MetaCyc_GHG5_2165_MONOMER

36. Glycine:ferricytochrome-c oxidoreductase (deaminating), EC 1.4.2.1
   H2O + 2 ferricytochrome c + glycine <-> 2 H(+) + NH4(+) + 2 ferrocytochrome c + glyoxylate  (intracellular)
   Genes: Spea_0350

37. glycine:oxygen oxidoreductase (deaminating), EC 1.4.3.19, 1.4.3.3
   H2O + glycine + dioxygen <-> NH4(+) + hydrogen peroxide + glyoxylate  (intracellular)
   Genes: Spea_0350

38. D-serine ammonia-lyase, EC 4.3.1.18
   NH4(+) + pyruvate <-> D-serine zwitterion  (intracellular)
   Genes: Spea_3449 or MetaCyc_GHG5_3613_MONOMER

39. L-cystathionine cysteine-lyase (deaminating; 2-oxobutanoate-forming), EC 4.4.1.1
   H2O + L-cystathionine dizwitterion <-> NH4(+) + 2-oxobutanoate + L-cysteine zwitterion  (intracellular)
   Genes: MetaCyc_GHG5_1767_MONOMER

40. aminoacetone:oxygen oxidoreductase(deaminating), EC 1.4.3.21, 1.4.3.4
   NH4(+) + hydrogen peroxide + methylglyoxal <-> ammonioacetone + H2O + dioxygen  (intracellular)